One subsystem of 1095772.3 (emmamglass/ProbioticsAndWomensHealth), a genome-scale metabolic model of Timonella senegalensis JC301: 4 reactions and 3 genes.
The model file names no subsystems; reactions are grouped by the subsystem or pathway that their identifiers have in BiGG, VMH, KEGG or MetaCyc, so a group may be only a fragment of its pathway.
Gene identifiers with a prefix, such as sgl:SG1466, appear to be sequence matches in KEGG and can belong to other species.

1. 7,8-Diaminononanoate:carbon-dioxide cyclo-ligase, EC 6.3.3.3
   7-8-Diaminononanoate + ATP + CO2 → Dethiobiotin + ADP + Phosphate + 3 H+  (cytosol)
   Genes: sgl:SG1466

2. Pimelyl-[Acyl-Carrier Protein] Methyl Ester Hydrolase, EC 3.1.1.85
   O-[S-(6-methoxycarbonylhexanoyl)pantetheine-4'-phosphoryl]-L-serine(1-) residue + H2O ⇌ 7-Hydroxy-7-oxoheptanoyl-[acyl-carrier protein] + Methanol  (cytosol)
   Genes: gsu:GSU2628

3. Biotin:CoA ligase (AMP-forming), EC 6.2.1.11, 6.3.4.10, 6.3.4.11
   BIOT + ATP → Biotinyl-5-AMP + PPi  (cytosol)
   Genes: ske:Sked_25430

4. Biotinyl-5'-AMP:apo-[carboxylase] ligase (AMP-forming), EC 6.3.4.10, 6.3.4.11, 6.3.4.15
   Apo-[carboxylase] + Biotinyl-5-AMP ⇌ Holo-[carboxylase] + AMP + 2 H+  (cytosol)
   Genes: ske:Sked_25430

Subsystem: Biotin metabolism